Pyruvate metabolism - Streptococcus pyogenes MGAS10394 (serotype M6)
KEGG pathway spa00620
Organism: Streptococcus pyogenes MGAS10394 (serotype M6) (Prokaryotes > Bacteria > Bacilli > Streptococcus)
Genes are placed on KEGG's reference pathway by orthology. The organism may not use every step.
Class: Metabolism > Carbohydrate metabolism

Pyruvate oxidation, pyruvate => acetyl-CoA (module M00307, complete in this genome):
Step 1: Pyruvate + Thiamin diphosphate => 2-(alpha-Hydroxyethyl)thiamine diphosphate. Pyruvate + Thiamin diphosphate <=> 2-(alpha-Hydroxyethyl)thiamine diphosphate + CO2 (R00014, EC 1.2.4.1). Catalysed by pyruvate dehydrogenase E1 component subunit alpha: M6_Spy0776; pyruvate dehydrogenase E1 component subunit beta: M6_Spy0777.
Step 2: 2-(alpha-Hydroxyethyl)thiamine diphosphate + Enzyme N6-(lipoyl)lysine <=> [Dihydrolipoyllysine-residue acetyltransferase] S-acetyldihydrolipoyllysine + Thiamin diphosphate (R03270, EC 1.2.4.1). Catalysed by pyruvate dehydrogenase E1 component subunit alpha: M6_Spy0776; pyruvate dehydrogenase E1 component subunit beta: M6_Spy0777.
Step 3: [Dihydrolipoyllysine-residue acetyltransferase] S-acetyldihydrolipoyllysine <=> Acetyl-CoA + Enzyme N6-(dihydrolipoyl)lysine. Acetyl-CoA + Enzyme N6-(dihydrolipoyl)lysine <=> CoA + [Dihydrolipoyllysine-residue acetyltransferase] S-acetyldihydrolipoyllysine (R02569, EC 2.3.1.12). Catalysed by pyruvate dehydrogenase E2 component (dihydrolipoyllysine-residue acetyltransferase): M6_Spy0778.
  Alternative to steps 1-3: Pyruvate => Acetyl-CoA. Pyruvate + CoA + NAD+ <=> Acetyl-CoA + CO2 + NADH + H+ (R00209, EC 1.2.1.104). Catalysed by pyruvate dehydrogenase E1 component subunit alpha: M6_Spy0776; pyruvate dehydrogenase E1 component subunit beta: M6_Spy0777; dihydrolipoyl dehydrogenase: M6_Spy0779; pyruvate dehydrogenase E2 component (dihydrolipoyllysine-residue acetyltransferase): M6_Spy0778.
Step 4: Enzyme N6-(dihydrolipoyl)lysine <=> Enzyme N6-(lipoyl)lysine. Enzyme N6-(dihydrolipoyl)lysine + NAD+ <=> Enzyme N6-(lipoyl)lysine + NADH + H+ (R07618, EC 1.8.1.4). Catalysed by dihydrolipoyl dehydrogenase: M6_Spy0779.

Phosphate acetyltransferase-acetate kinase pathway, acetyl-CoA => acetate (module M00579, complete in this genome):
Step 1: Acetyl-CoA <=> Acetyl phosphate. Acetyl-CoA + Orthophosphate <=> CoA + Acetyl phosphate (R00230, EC 2.3.1.8). Catalysed by phosphate acetyltransferase: M6_Spy0848.
Step 2: Acetyl phosphate <=> Acetate. ATP + Acetate <=> ADP + Acetyl phosphate (R00315, EC 2.7.2.1). Catalysed by acetate kinase: M6_Spy0142.

Further reactions:
  Phosphoenolpyruvate => Oxaloacetate. Orthophosphate + Oxaloacetate <=> H2O + Phosphoenolpyruvate + CO2 (R00345, EC 4.1.1.31). Catalysed by phosphoenolpyruvate carboxylase: M6_Spy0526.
  Phosphoenolpyruvate => Pyruvate. ATP + Pyruvate <=> ADP + Phosphoenolpyruvate (R00200, EC 2.7.1.40). Catalysed by pyruvate kinase: M6_Spy0975.
  Acetyl phosphate => Acetate. Acetyl phosphate + H2O <=> Acetate + Orthophosphate (R00317, EC 3.6.1.7). Catalysed by acylphosphatase: M6_Spy0324.
  Acetyl-CoA + Formate <=> Pyruvate. Acetyl-CoA + Formate <=> CoA + Pyruvate (R00212, EC 2.3.1.54). Catalysed by formate C-acetyltransferase: M6_Spy1581.
  Acetyl-CoA => Acetoacetyl-CoA. 2 Acetyl-CoA <=> CoA + Acetoacetyl-CoA (R00238, EC 2.3.1.9). Catalysed by acetyl-CoA C-acetyltransferase: M6_Spy0166, M6_Spy1390, M6_Spy0466.
  (S)-Malate <=> Pyruvate. (S)-Malate + NAD+ <=> Pyruvate + CO2 + NADH + H+ (R00214, EC 1.1.1.38). Catalysed by malate dehydrogenase (oxaloacetate-decarboxylating): M6_Spy0831.
  Acetyl-CoA => Malonyl-CoA. ATP + Acetyl-CoA + HCO3- <=> ADP + Orthophosphate + Malonyl-CoA (R00742, EC 6.4.1.2). Catalysed by acetyl-CoA carboxylase, biotin carboxylase subunit: M6_Spy1480; acetyl-CoA carboxylase carboxyl transferase subunit alpha: M6_Spy1478; acetyl-CoA carboxylase carboxyl transferase subunit beta: M6_Spy1479; acetyl-CoA carboxylase biotin carboxyl carrier protein: M6_Spy1482.
  Phosphoenolpyruvate => Pyruvate. Nucleoside triphosphate + Pyruvate <=> NDP + Phosphoenolpyruvate (R02320, EC 2.7.1.40). Catalysed by pyruvate kinase: M6_Spy0975.
  Oxaloacetate => Pyruvate. Oxaloacetate + 2 Sodium cation <=> Pyruvate + CO2 + 2 Sodium cation (R12212, EC 7.2.4.2). Catalysed by oxaloacetate decarboxylase (Na+ extruding) subunit alpha: M6_Spy0883, M6_Spy0898; oxaloacetate decarboxylase (Na+ extruding) subunit gamma: M6_Spy0884; carboxybiotin decarboxylase: M6_Spy0886, M6_Spy0892.
  (S)-Lactate <=> Pyruvate. (S)-Lactate + NAD+ <=> Pyruvate + NADH + H+ (R00703, EC 1.1.1.27). Catalysed by L-lactate dehydrogenase: M6_Spy0869.
  Acetaldehyde <=> Acetyl-CoA. Acetaldehyde + CoA + NAD+ <=> Acetyl-CoA + NADH + H+ (R00228, EC 1.2.1.10). Catalysed by acetaldehyde dehydrogenase / alcohol dehydrogenase: M6_Spy0088.
  Ethanol <=> Acetaldehyde. Ethanol + NAD+ <=> Acetaldehyde + NADH + H+ (R00754, EC 1.1.1.1). Catalysed by alcohol dehydrogenase: M6_Spy0832; acetaldehyde dehydrogenase / alcohol dehydrogenase: M6_Spy0088; alcohol dehydrogenase, propanol-preferring: M6_Spy0090.
  (R)-S-Lactoylglutathione => (R)-Lactate. (R)-S-Lactoylglutathione + H2O <=> Glutathione + (R)-Lactate (R01736, EC 3.1.2.6). Catalysed by hydroxyacylglutathione hydrolase: M6_Spy0554.
  (R)-S-Lactoylglutathione <=> Methylglyoxal. (R)-S-Lactoylglutathione <=> Glutathione + Methylglyoxal (R02530, EC 4.4.1.5). Catalysed by lactoylglutathione lyase: M6_Spy0448.

Compounds on the reference map, across all species:
Pyruvate; Acetyl-CoA; Acetate; Oxaloacetate; Succinate; Formate; Thiamin diphosphate; Phosphoenolpyruvate; Malonyl-CoA; Acetaldehyde; Fumarate; (S)-Malate; (S)-Lactate; Acetyl phosphate; (R)-Lactate; Acetoacetyl-CoA; (S)-Lactaldehyde; Ethanol; Methylglyoxal; (R)-Lactaldehyde; (R)-2-Hydroxybutane-1,2,4-tricarboxylate; (R)-2-Ethylmalate; alpha-Isopropylmalate; Acetylenedicarboxylate; (R)-S-Lactoylglutathione; 2-Hydroxyethylenedicarboxylate; 2-(alpha-Hydroxyethyl)thiamine diphosphate; Acetyl adenylate; 2-Propylmalate; Enzyme N6-(lipoyl)lysine; Enzyme N6-(dihydrolipoyl)lysine; [Dihydrolipoyllysine-residue acetyltransferase] S-acetyldihydrolipoyllysine

Modules complete in this genome:
  Phosphate acetyltransferase-acetate kinase pathway, acetyl-CoA => acetate (M00579)
  Pyruvate oxidation, pyruvate => acetyl-CoA (M00307)

Related pathways:
  Glycolysis / Gluconeogenesis; Citrate cycle (TCA cycle); Fatty acid biosynthesis; Alanine, aspartate and glutamate metabolism; Glycine, serine and threonine metabolism; Valine, leucine and isoleucine biosynthesis; Glyoxylate and dicarboxylate metabolism; Propanoate metabolism; Butanoate metabolism; Nicotinate and nicotinamide metabolism
